ABC transporters - Microbacterium sp. RG1
KEGG pathway mice02010
Organism: Microbacterium sp. RG1 (Prokaryotes > Bacteria > Actinomycetota > Microbacterium)
Derived from the reference map by orthology, which does not show that the pathway is active here.
Only part of this genome's gene assignments is listed here.
Class: Environmental Information Processing > Membrane transport

[Interactions and regulation (reference wiring, genes placed by orthology)]
- Orthophosphate is linked to the complex of EHF32_02325 [pstB]/EHF32_08060 [pstB] + pstA + pstC + pstS (relation type not given).
- Orthophosphoric monoester is linked to the complex of phnC + phnE + EHF32_08945 [phnD] (relation type not given).
- Lipopolysaccharide is linked to the complex of EHF32_00870 [wzt] + EHF32_00865 [wzm] (relation type not given).
- Alkanesulfonate is linked to the complex of EHF32_03725 [ssuB]/EHF32_05990 [ssuB] + EHF32_03715 [ssuC] + EHF32_03720 [ssuA] (relation type not given).
- 4-Amino-5-hydroxymethyl-2-methylpyrimidine/N-Formyl-4-amino-5-aminomethyl-2-methylpyrimidine is linked to EHF32_06000 [thiY] (relation type not given).
- Sodium cation is linked to EHF32_00205 [natA] (relation type not given).
- Hemine is linked to EHF32_02570 [hrtB] (relation type not given).
- Molybdate is linked to the complex of EHF32_08560 [modC] + modB + modA (relation type not given).
- L-Glutamate is linked to the complex of EHF32_02175 [gluA] + EHF32_02190 [gluD] + EHF32_02185 [gluC] + EHF32_02180 [gluB] (relation type not given).
- Maltose/Maltodextrin is linked to the complex of ugpC + EHF32_07215 [malF] (relation type not given).
- Betaine/Choline/L-Proline is linked to the complex of EHF32_12165 [proV] + EHF32_12160 [proW] + EHF32_12155 [proX] (relation type not given).
- Betaine/Choline/L-Proline is linked to the complex of EHF32_07140 [opuA] + EHF32_07130 [opuBD]/EHF32_07135 [opuBD] + EHF32_07125 [opuC] (relation type not given).
- Galactose oligosaccharide/Cyclomaltodextrin/Maltodextrin is linked to the complex of ugpC + EHF32_07220 [ganQ] + EHF32_07210 [cycB] (relation type not given).
- L-Valine/L-Leucine/L-Isoleucine is linked to the complex of EHF32_13730 [livF]/EHF32_13880 [livF] + EHF32_00135 [livG]/EHF32_13725 [livG]/EHF32_13885 [livG] + EHF32_00140 [livM]/EHF32_13740 [livM]/EHF32_13870 [livM] + EHF32_00145 [livH]/EHF32_13735 [livH]/EHF32_13875 [livH] + EHF32_00120 [livK]/EHF32_13745 [livK]/EHF32_13890 [livK] (relation type not given).
- Melibiose/Raffinose/Isomaltotriose is linked to the complex of ugpC + EHF32_09115 [msmG] group (EHF32_09115 [msmG], EHF32_09535 [msmG], EHF32_10490 [msmG], EHF32_10765 [msmG]) + EHF32_09120 [msmF] group (EHF32_09120 [msmF], EHF32_09540 [msmF], EHF32_10485 [msmF], EHF32_10760 [msmF]) + EHF32_09125 [msmE]/EHF32_09545 [msmE]/EHF32_10480 [msmE] (relation type not given).
- Mannitol/D-Sorbitol is linked to ugpC (relation type not given).
- D-Methionine is linked to the complex of EHF32_15010 [metN] + EHF32_15005 [metI] + EHF32_15015 [metQ] (relation type not given).
- Sucrose/Maltose/alpha,alpha-Trehalose is linked to the complex of EHF32_08670 [aglE] + ugpC + EHF32_08660 [aglG] + EHF32_08665 [aglF] (relation type not given).
- Oligopeptide is linked to the complex of EHF32_06440 [oppF] + EHF32_06445 [oppC] + EHF32_06450 [oppB] + EHF32_06455 [oppA] (relation type not given).
- Glutathione is linked to EHF32_06460 [gsiB] (relation type not given).
- Cellobiose is linked to the complex of ugpC + EHF32_11695 [cebG] + EHF32_11700 [cebF] + EHF32_11705 [cebE] (relation type not given).
- alpha-1,5-L-Arabinobiose/alpha-1,5-L-Arabinotriose/alpha-1,5-L-Arabinotetraose is linked to ugpC (relation type not given).
- Chitobiose is linked to the complex of EHF32_00390 [dasC] + EHF32_00385 [dasB] + EHF32_00380 [dasA] + ugpC (relation type not given).
- Coelichelin/Fe-enterobactin is linked to the complex of EHF32_05640 [fepB] group (EHF32_05640 [fepB], EHF32_04670 [fagD], EHF32_05665 [fagD], EHF32_15320 [fagD], EHF32_15445 [fagD]) + EHF32_05635 [fepD]/EHF32_05655 [fepD]/EHF32_15325 [fepD] + EHF32_04680 [fepC] group (EHF32_04680 [fepC], EHF32_05625 [fepC], EHF32_05675 [fepC], EHF32_15315 [fepC], EHF32_15460 [fepC]) + EHF32_04675 [fepG] group (EHF32_04675 [fepG], EHF32_05630 [fepG], EHF32_05650 [fepG], EHF32_15330 [fepG], EHF32_15455 [fepG]) (relation type not given).
- D-Glucose/D-Mannose is linked to ugpC (relation type not given).
- Adenosine/Inosine/Uridine is linked to the complex of EHF32_00625 [bmpA]/EHF32_11005 [bmpA] + EHF32_00640 [nupC]/EHF32_11025 [nupC] + EHF32_00630 [nupA]/EHF32_11010 [nupA] + EHF32_00635 [nupB]/EHF32_11020 [nupB] (relation type not given).
- AI-2/D-Ribose/D-Xylose is linked to the complex of EHF32_12425 [rbsC] + EHF32_12420 [rbsB] (relation type not given).
- D-Galactofuranose is linked to the complex of EHF32_08485 [ytfQ] + EHF32_08480 [ytfR] + EHF32_08470 [ytfT]/EHF32_08475 [ytfT] (relation type not given).
- Biotin is linked to the complex of EHF32_02195 [bioN] + EHF32_02200 [bioM] + EHF32_02215 [bioY] (relation type not given).
- Biotin is linked to the complex of EHF32_11490 [ecfT]/EHF32_14425 [ecfT] + EHF32_02215 [bioY] (relation type not given).

[Genes]
- EHF32_00135: ABC transporter ATP-binding protein [K01995]
- EHF32_13725: ABC transporter ATP-binding protein [K01995]
- EHF32_13885: ABC transporter ATP-binding protein [K01995]
- EHF32_13730: ABC transporter ATP-binding protein [K01996]
- EHF32_13880: ABC transporter ATP-binding protein [K01996]
- EHF32_00145: branched-chain amino acid ABC transporter permease [K01997]
- EHF32_13735: branched-chain amino acid ABC transporter permease [K01997]
- EHF32_13875: branched-chain amino acid ABC transporter permease [K01997]
- EHF32_00140: branched-chain amino acid ABC transporter permease [K01998]
- EHF32_13740: branched-chain amino acid ABC transporter permease [K01998]
- EHF32_13870: branched-chain amino acid ABC transporter permease [K01998]
- EHF32_00120: amino acid ABC transporter substrate-binding protein [K01999]
- EHF32_13745: amino acid-binding protein [K01999]
- EHF32_13890: hypothetical protein [K01999]
- EHF32_12165: glycine betaine/L-proline ABC transporter ATP-binding protein [K02000; EC 7.6.2.9]
- EHF32_12160: ABC transporter permease subunit [K02001]
- EHF32_12155: glycine betaine ABC transporter substrate-binding protein [K02002]
- EHF32_08560: ABC transporter ATP-binding protein [K02017; EC 7.3.2.5]
- modB (EHF32_08565): (GenBank) molybdate ABC transporter permease subunit [K02018]
- modA (EHF32_08570): (GenBank) molybdate ABC transporter substrate-binding protein [K02020]
- EHF32_02325: phosphate ABC transporter ATP-binding protein [K02036; EC 7.3.2.1]
- EHF32_08060: phosphate ABC transporter ATP-binding protein [K02036; EC 7.3.2.1]
- pstC (EHF32_02280): (GenBank) phosphate ABC transporter permease subunit PstC [K02037]
- pstC (EHF32_08050): (GenBank) phosphate ABC transporter permease subunit PstC [K02037]
- pstA (EHF32_02285): (GenBank) phosphate ABC transporter permease PstA [K02038]
- pstA (EHF32_08055): (GenBank) phosphate ABC transporter permease PstA [K02038]
- pstS (EHF32_02290): (GenBank) phosphate ABC transporter substrate-binding protein PstS [K02040]
- pstS (EHF32_08045): (GenBank) phosphate ABC transporter substrate-binding protein PstS [K02040]
- phnC (EHF32_08940): (GenBank) phosphonate ABC transporter ATP-binding protein [K02041; EC 7.3.2.2]
- phnE (EHF32_08930): (GenBank) phosphonate ABC transporter, permease protein PhnE [K02042]
- phnE (EHF32_08935): (GenBank) phosphonate ABC transporter, permease protein PhnE [K02042]
- EHF32_08945: phosphate/phosphite/phosphonate ABC transporter substrate-binding protein [K02044]
- EHF32_15010: ATP-binding cassette domain-containing protein [K02071]
- EHF32_15005: ABC transporter permease subunit [K02072]
- EHF32_15015: hypothetical protein [K02073]
- EHF32_02215: biotin transporter BioY [K03523]
- EHF32_07125: ABC transporter substrate-binding protein [K05845]
- EHF32_07130: ABC transporter permease [K05846]
- EHF32_07135: ABC transporter permease subunit [K05846]
- EHF32_07140: ATP-binding cassette domain-containing protein [K05847; EC 7.6.2.9]
- EHF32_00625: BMP family ABC transporter substrate-binding protein [K07335]
- EHF32_11005: BMP family ABC transporter substrate-binding protein [K07335]
- EHF32_00865: ABC transporter permease [K09690]
- EHF32_00870: ABC transporter ATP-binding protein [K09691; EC 7.5.2.14]
- EHF32_00205: ABC transporter ATP-binding protein [K09697; EC 7.2.2.4]
- EHF32_05930: FtsX-like permease family protein [K09811]
- ftsE (EHF32_05935): (GenBank) cell division ATP-binding protein FtsE [K09812]
- EHF32_02570: ABC transporter permease [K09813]
- EHF32_02180: glutamate ABC transporter substrate-binding protein [K10005]
- EHF32_02185: amino acid ABC transporter permease [K10006]
- EHF32_02190: amino acid ABC transporter permease [K10007]
- EHF32_02175: amino acid ABC transporter ATP-binding protein [K10008; EC 7.4.2.1]
- EHF32_07215: ABC transporter permease subunit [K10109]
- ugpC (EHF32_07920): (GenBank) sn-glycerol-3-phosphate ABC transporter ATP-binding protein UgpC [K10112; EC 7.5.2.-]
- EHF32_09125: extracellular solute-binding protein [K10117]
- EHF32_09545: extracellular solute-binding protein [K10117]
- EHF32_10480: extracellular solute-binding protein [K10117]
- EHF32_09120: sugar ABC transporter permease [K10118]
- EHF32_09540: sugar ABC transporter permease [K10118]
- EHF32_10485: sugar ABC transporter permease [K10118]
- EHF32_10760: sugar ABC transporter permease [K10118]
- EHF32_09115: carbohydrate ABC transporter permease [K10119]
- EHF32_09535: carbohydrate ABC transporter permease [K10119]
- EHF32_10490: carbohydrate ABC transporter permease [K10119]
- EHF32_10765: carbohydrate ABC transporter permease [K10119]
- EHF32_08670: carbohydrate ABC transporter substrate-binding protein [K10232]
- EHF32_08665: sugar ABC transporter permease [K10233]
- EHF32_08660: carbohydrate ABC transporter permease [K10234]
- EHF32_11705: carbohydrate ABC transporter substrate-binding protein [K10240]
- EHF32_11700: sugar ABC transporter permease [K10241]
- EHF32_11695: carbohydrate ABC transporter permease [K10242]
- EHF32_12420: LacI family transcriptional regulator [K10439]
- EHF32_12425: ABC transporter permease [K10440]
- EHF32_07325: sugar ABC transporter substrate-binding protein [K10546]
- EHF32_10715: sugar ABC transporter substrate-binding protein [K10546]
- EHF32_07315: sugar ABC transporter permease [K10547]
- EHF32_10705: sugar ABC transporter permease [K10547]
- EHF32_07320: ATP-binding cassette domain-containing protein [K10548; EC 7.5.2.-]
- EHF32_10710: sugar ABC transporter ATP-binding protein [K10548; EC 7.5.2.-]
- EHF32_08480: sugar ABC transporter ATP-binding protein [K10820; EC 7.5.2.9]
- EHF32_06440: ABC transporter ATP-binding protein [K10823]
- EHF32_06460: hypothetical protein [K13889]
- EHF32_03720: aliphatic sulfonate ABC transporter substrate-binding protein [K15553]
- EHF32_03715: ABC transporter permease [K15554]
- EHF32_03725: ABC transporter ATP-binding protein [K15555; EC 7.6.2.14]
- EHF32_05990: ABC transporter ATP-binding protein [K15555; EC 7.6.2.14]
- EHF32_06455: ABC transporter substrate-binding protein [K15580]
- EHF32_06450: ABC transporter permease [K15581]
- EHF32_06445: ABC transporter permease [K15582]
- EHF32_06000: thiamine biosynthesis protein [K15598]
- EHF32_07210: extracellular solute-binding protein [K15770]
- EHF32_07220: ABC transporter permease subunit [K15772]
- cydC (EHF32_08550): (GenBank) thiol reductant ABC exporter subunit CydC [K16012]
- EHF32_02195: energy-coupling factor transporter transmembrane protein EcfT [K16783]
- EHF32_02200: ABC transporter ATP-binding protein [K16784; EC 7.6.2.-]
- EHF32_11490: energy-coupling factor transporter transmembrane protein EcfT [K16785]
- EHF32_14425: energy-coupling factor transporter transmembrane protein EcfT [K16785]
- EHF32_00380: extracellular solute-binding protein [K17329]
- EHF32_00385: sugar ABC transporter permease [K17330]
- EHF32_00390: carbohydrate ABC transporter permease [K17331]
- EHF32_13325: ABC transporter ATP-binding protein [K18887]
- EHF32_13330: ABC transporter ATP-binding protein [K18888]
- EHF32_05640: Fe2+-enterobactin ABC transporter substrate-binding protein [K23185]
- EHF32_05635: iron ABC transporter permease [K23186]
- EHF32_05655: iron ABC transporter permease [K23186]
- EHF32_15325: iron ABC transporter permease [K23186]
- EHF32_04675: iron ABC transporter permease [K23187]
- EHF32_05630: Fe(3+)-siderophore ABC transporter permease [K23187]
- EHF32_05650: iron-enterobactin ABC transporter permease [K23187]
- EHF32_15330: ABC transporter permease [K23187]
- EHF32_15455: iron-enterobactin ABC transporter permease [K23187]
- EHF32_04680: ABC transporter ATP-binding protein [K23188; EC 7.2.2.17, 7.2.2.-]
- EHF32_05625: ABC transporter ATP-binding protein [K23188; EC 7.2.2.17, 7.2.2.-]
- EHF32_05675: ABC transporter ATP-binding protein [K23188; EC 7.2.2.17, 7.2.2.-]
- EHF32_15315: ABC transporter ATP-binding protein [K23188; EC 7.2.2.17, 7.2.2.-]
- EHF32_15460: ABC transporter ATP-binding protein [K23188; EC 7.2.2.17, 7.2.2.-]
- EHF32_08485: sugar ABC transporter substrate-binding protein [K23508]
- EHF32_08470: sugar ABC transporter permease [K23509]
- EHF32_08475: ABC transporter permease [K23509]
- EHF32_00635: ABC transporter permease [K23535]
- EHF32_11020: ABC transporter permease [K23535]
- EHF32_00640: ABC transporter permease [K23536]
- EHF32_11025: ABC transporter permease [K23536]
- EHF32_00630: ABC transporter ATP-binding protein [K23537]
- EHF32_11010: ATP-binding cassette domain-containing protein [K23537]
- EHF32_04670: iron-siderophore ABC transporter substrate-binding protein [K25286]
- EHF32_05665: hypothetical protein [K25286]
- EHF32_15320: iron-siderophore ABC transporter substrate-binding protein [K25286]
- EHF32_15445: iron-siderophore ABC transporter substrate-binding protein [K25286]
